Metabolic pathways - Citrobacter portucalensis (part 4 of 10)
KEGG pathway cpot01100
Organism: Citrobacter portucalensis (Prokaryotes > Bacteria > Enterobacteria > Citrobacter)
Derived from the reference map by orthology, which does not show that the pathway is active here.

## UDP-MurNAc biosynthesis, Fru-6P => UDP-MurNAc (module M00995, complete in this genome)
6. UDP-N-acetyl-3-(1-carboxyvinyl)-D-glucosamine <=> UDP-N-acetylmuramate. UDP-N-acetylmuramate + NAD+ <=> UDP-N-acetyl-3-(1-carboxyvinyl)-D-glucosamine + NADH + H+ (R03191, EC 1.3.1.98). Catalysed by UDP-N-acetylmuramate dehydrogenase: murB (FOB25_10090). Alternatively: UDP-N-acetylmuramate + NADP+ <=> UDP-N-acetyl-3-(1-carboxyvinyl)-D-glucosamine + NADPH + H+ (R03192, EC 1.3.1.98). Catalysed by UDP-N-acetylmuramate dehydrogenase: murB.

## Tryptophan biosynthesis, chorismate => tryptophan (module M00023, complete in this genome)
1. Chorismate <=> Anthranilate. Chorismate + Ammonia <=> Anthranilate + Pyruvate + H2O (R00985, EC 4.1.3.27). Catalysed by anthranilate synthase component I: FOB25_22410; anthranilate synthase/phosphoribosyltransferase: trpD (FOB25_22405). Alternatively: Chorismate + L-Glutamine <=> Anthranilate + Pyruvate + L-Glutamate (R00986, EC 4.1.3.27). Catalysed by anthranilate synthase component I: FOB25_22410; anthranilate synthase/phosphoribosyltransferase: trpD.
2. Anthranilate <=> N-(5-Phospho-D-ribosyl)anthranilate. N-(5-Phospho-D-ribosyl)anthranilate + Diphosphate <=> Anthranilate + 5-Phospho-alpha-D-ribose 1-diphosphate (R01073, EC 2.4.2.18). Catalysed by anthranilate synthase/phosphoribosyltransferase: trpD.
3. N-(5-Phospho-D-ribosyl)anthranilate <=> 1-(2-Carboxyphenylamino)-1-deoxy-D-ribulose 5-phosphate (R03509, EC 5.3.1.24). Catalysed by indole-3-glycerol phosphate synthase / phosphoribosylanthranilate isomerase: trpCF (FOB25_22400).
4. 1-(2-Carboxyphenylamino)-1-deoxy-D-ribulose 5-phosphate <=> Indoleglycerol phosphate. 1-(2-Carboxyphenylamino)-1-deoxy-D-ribulose 5-phosphate <=> Indoleglycerol phosphate + CO2 + H2O (R03508, EC 4.1.1.48). Catalysed by indole-3-glycerol phosphate synthase / phosphoribosylanthranilate isomerase: trpCF.
5. Indoleglycerol phosphate <=> L-Tryptophan. L-Serine + Indoleglycerol phosphate <=> L-Tryptophan + D-Glyceraldehyde 3-phosphate + H2O (R02722, EC 4.2.1.20). Catalysed by tryptophan synthase alpha chain: trpA (FOB25_22390); tryptophan synthase beta chain: trpB (FOB25_22395).

## De novo pyrimidine biosynthesis, glutamine (+ PRPP) => UMP (module M00051, complete in this genome)
1. L-Glutamine <=> Carbamoyl phosphate. 2 ATP + L-Glutamine + HCO3- + H2O <=> 2 ADP + Orthophosphate + L-Glutamate + Carbamoyl phosphate (R00575, EC 6.3.5.5). Catalysed by carbamoyl-phosphate synthase large subunit: carB (FOB25_07480); carbamoyl-phosphate synthase small subunit: carA (FOB25_07485).
2. Carbamoyl phosphate <=> N-Carbamoyl-L-aspartate. Carbamoyl phosphate + L-Aspartate <=> Orthophosphate + N-Carbamoyl-L-aspartate (R01397, EC 2.1.3.2). Catalysed by aspartate carbamoyltransferase catalytic subunit: pyrB (FOB25_08525); aspartate carbamoyltransferase regulatory subunit: pyrI (FOB25_08530).
3. N-Carbamoyl-L-aspartate <=> (S)-Dihydroorotate. (S)-Dihydroorotate + H2O <=> N-Carbamoyl-L-aspartate (R01993, EC 3.5.2.3). Catalysed by dihydroorotase: pyrC (FOB25_02575), FOB25_08605.
4. (S)-Dihydroorotate <=> Orotate. (S)-Dihydroorotate + Quinone <=> Orotate + Hydroquinone (R01868, EC 1.3.5.2). Catalysed by dihydroorotate dehydrogenase: pyrD (FOB25_03050).
5. Orotate + 5-Phospho-alpha-D-ribose 1-diphosphate <=> Orotidine 5'-phosphate. Orotidine 5'-phosphate + Diphosphate <=> Orotate + 5-Phospho-alpha-D-ribose 1-diphosphate (R01870, EC 2.4.2.10). Catalysed by orotate phosphoribosyltransferase: pyrE (FOB25_11885).
6. Orotidine 5'-phosphate <=> UMP. Orotidine 5'-phosphate <=> UMP + CO2 (R00965, EC 4.1.1.23). Catalysed by orotidine-5'-phosphate decarboxylase: pyrF (FOB25_22495).

## Glyoxylate cycle (module M00012, complete in this genome)
1. Acetyl-CoA + Oxaloacetate <=> Citrate. Reaction R00351 (FOB25_04145, prpC), as in step 1 of module M00009.
2. Citrate <=> cis-Aconitate. Reaction R01325 (acnA, acnB), as in step 2 of module M00009.
3. cis-Aconitate <=> Isocitrate. Reaction R01900 (acnA, acnB), as in step 2 of module M00009.
4. Isocitrate <=> Glyoxylate. Isocitrate <=> Succinate + Glyoxylate (R00479, EC 4.1.3.1). Catalysed by isocitrate/methylisocitrate lyase: aceA.
5. Acetyl-CoA + Glyoxylate <=> (S)-Malate. (S)-Malate + CoA <=> Acetyl-CoA + H2O + Glyoxylate (R00472, EC 2.3.3.9). Catalysed by malate synthase: aceB (FOB25_09870).
6. (S)-Malate <=> Oxaloacetate. Reaction R00342 (mdh), as in step 10 of module M00009.

## Pyrimidine deoxyribonucleotide biosynthesis, UDP => dTTP (module M00938, complete in this genome)
1. UDP <=> dUDP. Reaction R02018 (nrdE, nrdA, nrdF, nrdB), as in step 7 of module M00053.
2. dUDP <=> dUTP. Reaction R02331 (FOB25_17905), as in step 8 of module M00053.
3. dUTP <=> dUMP. dUTP + H2O <=> dUMP + Diphosphate (R02100, EC 3.6.1.23). Catalysed by dUTP diphosphatase: FOB25_11895.
4. dUMP <=> dTMP. dUMP + 5,10-Methylenetetrahydrofolate <=> Dihydrofolate + dTMP (R02101, EC 2.1.1.45). Catalysed by thymidylate synthase: thyA (FOB25_16050).
5. dTMP <=> dTDP. ATP + dTMP <=> ADP + dTDP (R02094, EC 2.7.4.9). Catalysed by dTMP kinase: FOB25_02395.
6. dTDP <=> dTTP. ATP + dTDP <=> ADP + dTTP (R02093, EC 2.7.4.6). Catalysed by nucleoside-diphosphate kinase: FOB25_17905.

## Ornithine biosynthesis, glutamate => ornithine (module M00028, complete in this genome)
1. L-Glutamate <=> N-Acetyl-L-glutamate. Acetyl-CoA + L-Glutamate <=> CoA + N-Acetyl-L-glutamate (R00259, EC 2.3.1.1). Catalysed by amino-acid N-acetyltransferase: FOB25_16095.
2. N-Acetyl-L-glutamate <=> N-Acetyl-L-glutamate 5-phosphate. ATP + N-Acetyl-L-glutamate <=> ADP + N-Acetyl-L-glutamate 5-phosphate (R02649, EC 2.7.2.8). Catalysed by acetylglutamate kinase: argB (FOB25_10160).
3. N-Acetyl-L-glutamate 5-phosphate <=> N-Acetyl-L-glutamate 5-semialdehyde. N-Acetyl-L-glutamate 5-semialdehyde + Orthophosphate + NADP+ <=> N-Acetyl-L-glutamate 5-phosphate + NADPH + H+ (R03443, EC 1.2.1.38). Catalysed by N-acetyl-gamma-glutamyl-phosphate reductase: argC (FOB25_10165).
4. N-Acetyl-L-glutamate 5-semialdehyde <=> N-Acetylornithine. N-Acetylornithine + 2-Oxoglutarate <=> N-Acetyl-L-glutamate 5-semialdehyde + L-Glutamate (R02283, EC 2.6.1.11). Catalysed by acetylornithine/N-succinyldiaminopimelate aminotransferase: FOB25_13180.
5. N-Acetylornithine <=> L-Ornithine. N-Acetylornithine + H2O <=> Acetate + L-Ornithine (R00669, EC 3.5.1.16). Catalysed by acetylornithine deacetylase: argE (FOB25_10170).

## Guanine ribonucleotide biosynthesis, IMP => GDP,GTP (module M00050, complete in this genome)
1. IMP <=> Xanthosine 5'-phosphate. IMP + NAD+ + H2O <=> Xanthosine 5'-phosphate + NADH + H+ (R01130, EC 1.1.1.205). Catalysed by IMP dehydrogenase: guaB (FOB25_17965).
2. Xanthosine 5'-phosphate <=> GMP. ATP + Xanthosine 5'-phosphate + Ammonia <=> AMP + Diphosphate + GMP (R01230, EC 6.3.5.2). Catalysed by GMP synthase (glutamine-hydrolysing): guaA (FOB25_17970), FOB25_18330. Alternatively: ATP + Xanthosine 5'-phosphate + L-Glutamine + H2O <=> AMP + Diphosphate + GMP + L-Glutamate (R01231, EC 6.3.5.2). Catalysed by GMP synthase (glutamine-hydrolysing): guaA, FOB25_18330.
3. GMP <=> GDP. ATP + GMP <=> ADP + GDP (R00332, EC 2.7.4.8). Catalysed by guanylate kinase: FOB25_11860.
4. GDP <=> GTP. ATP + GDP <=> ADP + GTP (R00330, EC 2.7.4.6). Catalysed by nucleoside-diphosphate kinase: FOB25_17905.

## Pyrimidine ribonucleotide biosynthesis, UMP => UDP/UTP,CDP/CTP (module M00052, complete in this genome)
1. UMP <=> UDP. ATP + UMP <=> ADP + UDP (R00158, EC 2.7.4.22). Catalysed by uridylate kinase: pyrH (FOB25_06735).
2. UDP <=> UTP. ATP + UDP <=> ADP + UTP (R00156, EC 2.7.4.6). Catalysed by nucleoside-diphosphate kinase: FOB25_17905.
3. UTP <=> CTP. ATP + UTP + Ammonia <=> ADP + Orthophosphate + CTP (R00571, EC 6.3.4.2). Catalysed by CTP synthase: pyrG (FOB25_16290). Alternatively: ATP + UTP + L-Glutamine + H2O <=> ADP + Orthophosphate + CTP + L-Glutamate (R00573, EC 6.3.4.2). Catalysed by CTP synthase: pyrG.
4. CTP <=> CDP. ATP + CDP <=> ADP + CTP (R00570, EC 2.7.4.6). Catalysed by nucleoside-diphosphate kinase: FOB25_17905.

## Glucuronate degradation, glucuronate => pyruvate + glyceraldehyde-3P (module M00061, complete in this genome)
1. D-Glucuronate <=> D-Fructuronate (R01482, EC 5.3.1.12). Catalysed by glucuronate isomerase: uxaC (FOB25_14430).
2. D-Fructuronate <=> D-Mannonate. D-Mannonate + NAD+ <=> D-Fructuronate + NADH + H+ (R02454, EC 1.1.1.57). Catalysed by fructuronate reductase: FOB25_00145, FOB25_08035.
3. D-Mannonate <=> 2-Dehydro-3-deoxy-D-gluconate. D-Mannonate <=> 2-Dehydro-3-deoxy-D-gluconate + H2O (R05606, EC 4.2.1.8). Catalysed by mannonate dehydratase: uxuA (FOB25_08040), uxuA (FOB25_19320); mannonate dehydratase: rspA (FOB25_00155).
4. 2-Dehydro-3-deoxy-D-gluconate <=> 2-Dehydro-3-deoxy-6-phospho-D-gluconate. ATP + 2-Dehydro-3-deoxy-D-gluconate <=> ADP + 2-Dehydro-3-deoxy-6-phospho-D-gluconate (R01541, EC 2.7.1.45). Catalysed by 2-dehydro-3-deoxygluconokinase: FOB25_12250, FOB25_12375.
5. 2-Dehydro-3-deoxy-6-phospho-D-gluconate <=> Pyruvate + D-Glyceraldehyde 3-phosphate. 2-Dehydro-3-deoxy-6-phospho-D-gluconate <=> D-Glyceraldehyde 3-phosphate + Pyruvate (R05605, EC 4.1.2.14). Catalysed by 2-dehydro-3-deoxyphosphogluconate aldolase / (4S)-4-hydroxy-2-oxoglutarate aldolase: FOB25_21540; 2-dehydro-3-deoxy-phosphogluconate aldolase: FOB25_11680.

## ADP-LDmanHep biosynthesis, sedoheptulose-7P => ADP-LDmanHep (module M00064, complete in this genome)
1. Sedoheptulose 7-phosphate <=> D-glycero-beta-D-manno-Heptose 7-phosphate (R05645, EC 5.3.1.28). Catalysed by D-sedoheptulose 7-phosphate isomerase: lpcA (FOB25_06435).
2. D-glycero-beta-D-manno-Heptose 7-phosphate <=> D-glycero-beta-D-manno-Heptose 1,7-bisphosphate. ATP + D-glycero-beta-D-manno-Heptose 7-phosphate <=> ADP + D-glycero-beta-D-manno-Heptose 1,7-bisphosphate (R05646, EC 2.7.1.167). Catalysed by D-beta-D-heptose 7-phosphate kinase / D-beta-D-heptose 1-phosphate adenosyltransferase: hldE (FOB25_14955).
3. D-glycero-beta-D-manno-Heptose 1,7-bisphosphate <=> D-glycero-beta-D-manno-Heptose 1-phosphate. D-glycero-beta-D-manno-Heptose 1,7-bisphosphate + H2O <=> D-glycero-beta-D-manno-Heptose 1-phosphate + Orthophosphate (R05647, EC 3.1.3.82). Catalysed by D-glycero-D-manno-heptose 1,7-bisphosphate phosphatase: gmhB (FOB25_06590).
4. D-glycero-beta-D-manno-Heptose 1-phosphate <=> ADP-D-glycero-beta-D-manno-heptose. ATP + D-glycero-beta-D-manno-Heptose 1-phosphate <=> Diphosphate + ADP-D-glycero-beta-D-manno-heptose (R05644, EC 2.7.7.70). Catalysed by D-beta-D-heptose 7-phosphate kinase / D-beta-D-heptose 1-phosphate adenosyltransferase: hldE.
5. ADP-D-glycero-beta-D-manno-heptose <=> ADP-L-glycero-beta-D-manno-heptose (R05176, EC 5.1.3.20). Catalysed by ADP-L-glycero-D-manno-heptose 6-epimerase: rfaD (FOB25_11975).

## NAD biosynthesis, aspartate => quinolinate => NAD (module M00115, complete in this genome)
1. L-Aspartate <=> Iminoaspartate. L-Aspartate + Oxygen <=> Iminoaspartate + Hydrogen peroxide (R00481, EC 1.4.3.16). Catalysed by L-aspartate oxidase: nadB (FOB25_17585).
2. Iminoaspartate <=> Quinolinate. Quinolinate + 2 H2O + Orthophosphate <=> Iminoaspartate + Glycerone phosphate (R04292, EC 2.5.1.72). Catalysed by quinolinate synthase: nadA (FOB25_03915).
3. Quinolinate <=> Nicotinate D-ribonucleotide. Nicotinate D-ribonucleotide + Diphosphate + CO2 <=> Quinolinate + 5-Phospho-alpha-D-ribose 1-diphosphate (R03348, EC 2.4.2.19). Catalysed by nicotinate-nucleotide pyrophosphorylase (carboxylating): nadC (FOB25_07100).
4. Nicotinate D-ribonucleotide <=> Deamino-NAD+. ATP + Nicotinate D-ribonucleotide <=> Diphosphate + Deamino-NAD+ (R03005, EC 2.7.7.1, 2.7.7.18). Catalysed by nicotinate-nucleotide adenylyltransferase: nadD (FOB25_04505); HTH-type transcriptional regulator, transcriptional repressor of NAD biosynthesis genes: nadR (FOB25_07695).
5. Deamino-NAD+ <=> NAD+. ATP + Deamino-NAD+ + Ammonia <=> AMP + Diphosphate + NAD+ (R00189, EC 6.3.1.5). Catalysed by NAD+ synthase: nadE (FOB25_01365).

## Pantothenate biosynthesis, valine/L-aspartate => pantothenate (module M00119, complete in this genome)
1. L-Valine <=> 3-Methyl-2-oxobutanoic acid. Reaction R01214 (FOB25_11135), as in step 5 of module M00019.
2. 3-Methyl-2-oxobutanoic acid <=> 2-Dehydropantoate. 5,10-Methylenetetrahydrofolate + 3-Methyl-2-oxobutanoic acid + H2O <=> Tetrahydrofolate + 2-Dehydropantoate (R01226, EC 2.1.2.11). Catalysed by 3-methyl-2-oxobutanoate hydroxymethyltransferase: panB (FOB25_06935).
3. 2-Dehydropantoate <=> (R)-Pantoate. (R)-Pantoate + NADP+ <=> 2-Dehydropantoate + NADPH + H+ (R02472, EC 1.1.1.169). Catalysed by 2-dehydropantoate 2-reductase: FOB25_02055, panE (FOB25_05650).
4. New starting compound: L-Aspartate <=> beta-Alanine. L-Aspartate <=> beta-Alanine + CO2 (R00489, EC 4.1.1.11). Catalysed by aspartate 1-decarboxylase: panD (FOB25_06945).
5. (R)-Pantoate + beta-Alanine <=> Pantothenate. ATP + (R)-Pantoate + beta-Alanine <=> AMP + Diphosphate + Pantothenate (R02473, EC 6.3.2.1). Catalysed by pantoate--beta-alanine ligase: panC (FOB25_06940).

## Coenzyme A biosynthesis, pantothenate => CoA (module M00120, complete in this genome)
1. Pantothenate <=> D-4'-Phosphopantothenate. ATP + Pantothenate <=> ADP + D-4'-Phosphopantothenate (R03018, EC 2.7.1.33). Catalysed by type I pantothenate kinase: coaA (FOB25_10080).
2. D-4'-Phosphopantothenate <=> (R)-4'-Phosphopantothenoyl-L-cysteine. CTP + D-4'-Phosphopantothenate + L-Cysteine <=> CMP + Diphosphate + (R)-4'-Phosphopantothenoyl-L-cysteine (R04231, EC 6.3.2.5). Catalysed by phosphopantothenoylcysteine decarboxylase / phosphopantothenate---cysteine ligase: coaBC (FOB25_11900).
3. (R)-4'-Phosphopantothenoyl-L-cysteine <=> Pantetheine 4'-phosphate. (R)-4'-Phosphopantothenoyl-L-cysteine <=> Pantetheine 4'-phosphate + CO2 (R03269, EC 4.1.1.36). Catalysed by phosphopantothenoylcysteine decarboxylase / phosphopantothenate---cysteine ligase: coaBC.
4. Pantetheine 4'-phosphate <=> Dephospho-CoA. ATP + Pantetheine 4'-phosphate <=> Diphosphate + Dephospho-CoA (R03035, EC 2.7.7.3). Catalysed by pantetheine-phosphate adenylyltransferase: coaD (FOB25_11925).
5. Dephospho-CoA <=> CoA. ATP + Dephospho-CoA <=> ADP + CoA (R00130, EC 2.7.1.24). Catalysed by dephospho-CoA kinase: coaE (FOB25_07125).

## Biotin biosynthesis, pimeloyl-ACP/CoA => biotin (module M00123, complete in this genome)
1. Pimeloyl-[acyl-carrier protein] <=> 8-Amino-7-oxononanoate. Pimeloyl-[acyl-carrier protein] + L-Alanine <=> 8-Amino-7-oxononanoate + Acyl-carrier protein + CO2 (R10124, EC 2.3.1.47). Catalysed by 8-amino-7-oxononanoate synthase: bioF (FOB25_03780).
2. New starting compound: Pimeloyl-CoA <=> 8-Amino-7-oxononanoate. Pimeloyl-CoA + L-Alanine <=> 8-Amino-7-oxononanoate + CoA + CO2 (R03210, EC 2.3.1.47). Catalysed by 8-amino-7-oxononanoate synthase: bioF.
3. 8-Amino-7-oxononanoate <=> 7,8-Diaminononanoate. S-Adenosyl-L-methionine + 8-Amino-7-oxononanoate <=> S-Adenosyl-4-methylthio-2-oxobutanoate + 7,8-Diaminononanoate (R03231, EC 2.6.1.62). Catalysed by adenosylmethionine---8-amino-7-oxononanoate aminotransferase: bioA (FOB25_03790).
4. 7,8-Diaminononanoate <=> Dethiobiotin. ATP + 7,8-Diaminononanoate + CO2 <=> ADP + Orthophosphate + Dethiobiotin (R03182, EC 6.3.3.3). Catalysed by dethiobiotin synthetase: bioD (FOB25_00210), bioD (FOB25_03770).
5. Dethiobiotin <=> Biotin. Dethiobiotin + Sulfur donor + 2 S-Adenosyl-L-methionine + 2 e- + 2 H+ <=> Biotin + 2 L-Methionine + 2 5'-Deoxyadenosine (R01078, EC 2.8.1.6). Catalysed by biotin synthase: bioB (FOB25_03785).

## Ascorbate degradation, ascorbate => D-xylulose-5P (module M00550, complete in this genome)
1. Ascorbate <=> L-Ascorbate 6-phosphate. Protein N(pi)-phospho-L-histidine + Ascorbate <=> Protein histidine + L-Ascorbate 6-phosphate (R07671, EC 2.7.1.194). Catalysed by ascorbate PTS system EIIA or EIIAB component: ulaC (FOB25_08840); ascorbate PTS system EIIB component: ulaB (FOB25_08845); ascorbate PTS system EIIC component: ulaA (FOB25_08850).
2. L-Ascorbate 6-phosphate <=> 3-Dehydro-L-gulonate 6-phosphate. L-Ascorbate 6-phosphate + H2O <=> 3-Dehydro-L-gulonate 6-phosphate (R07677, EC 3.1.1.-). Catalysed by L-ascorbate 6-phosphate lactonase: ulaG (FOB25_08855).
3. 3-Dehydro-L-gulonate 6-phosphate <=> L-Xylulose 5-phosphate. 3-Dehydro-L-gulonate 6-phosphate + H+ <=> L-Xylulose 5-phosphate + CO2 (R07125, EC 4.1.1.85). Catalysed by 3-dehydro-L-gulonate-6-phosphate decarboxylase: ulaD (FOB25_08835).
4. L-Xylulose 5-phosphate <=> L-Ribulose 5-phosphate. L-Ribulose 5-phosphate <=> L-Xylulose 5-phosphate (R03244, EC 5.1.3.22). Catalysed by L-ribulose-5-phosphate 3-epimerase: FOB25_08830.
5. L-Ribulose 5-phosphate <=> D-Xylulose 5-phosphate (R05850, EC 5.1.3.4). Catalysed by L-ribulose-5-phosphate 4-epimerase: araD (FOB25_07345), FOB25_08825.

## Und-P-alpha-L-Ara4N biosynthesis, UDP-Glc => UDP-L-Ara4FN => Und-P-alpha-L-Ara4N (module M00761, complete in this genome)
1. UDP-glucose <=> UDP-glucuronate. UDP-glucose + H2O + 2 NAD+ <=> UDP-glucuronate + 2 NADH + 2 H+ (R00286, EC 1.1.1.22). Catalysed by UDPglucose 6-dehydrogenase: FOB25_20305, FOB25_20315.
2. UDP-glucuronate <=> UDP-L-Ara4O. UDP-glucuronate + NAD+ <=> UDP-L-Ara4O + CO2 + NADH + H+ (R07658, EC 1.1.1.305). Catalysed by UDP-4-amino-4-deoxy-L-arabinose formyltransferase / UDP-glucuronic acid dehydrogenase (UDP-4-keto-hexauronic acid decarboxylating): arnA (FOB25_18990).
3. UDP-L-Ara4O <=> UDP-L-Ara4N. UDP-L-Ara4O + L-Glutamate <=> UDP-L-Ara4N + 2-Oxoglutarate (R07659, EC 2.6.1.87). Catalysed by UDP-4-amino-4-deoxy-L-arabinose-oxoglutarate aminotransferase: arnB (FOB25_19000).
4. UDP-L-Ara4N <=> UDP-L-Ara4FN. 10-Formyltetrahydrofolate + UDP-L-Ara4N <=> Tetrahydrofolate + UDP-L-Ara4FN (R07660, EC 2.1.2.13). Catalysed by UDP-4-amino-4-deoxy-L-arabinose formyltransferase / UDP-glucuronic acid dehydrogenase (UDP-4-keto-hexauronic acid decarboxylating): arnA.
5. UDP-L-Ara4FN <=> Undecaprenyl phosphate alpha-L-Ara4FN. UDP-L-Ara4FN + di-trans,poly-cis-Undecaprenyl phosphate <=> Undecaprenyl phosphate alpha-L-Ara4FN + UDP (R07661, EC 2.4.2.53). Catalysed by undecaprenyl-phosphate 4-deoxy-4-formamido-L-arabinose transferase: arnC (FOB25_18995).
6. Undecaprenyl phosphate alpha-L-Ara4FN <=> Undecaprenyl phosphate alpha-L-Ara4N. Reaction R07662. No gene is listed for this step.

## Dissimilatory nitrate reduction, nitrate => ammonia (module M00530, complete in this genome)
1. Nitrate <=> Nitrite. Nitrite + Acceptor + H2O <=> Nitrate + Reduced acceptor (R00798, EC 1.7.99.-). Catalysed by nitrate reductase / nitrite oxidoreductase, alpha subunit: FOB25_22215, FOB25_23275; nitrate reductase / nitrite oxidoreductase, beta subunit: narH (FOB25_22220), narH (FOB25_23270); nitrate reductase gamma subunit: narI (FOB25_22230), narI (FOB25_23260); nitrate reductase (cytochrome): napA (FOB25_19160); nitrate reductase (cytochrome), electron transfer subunit: napB (FOB25_19175). Alternatively: Nitrate + Hydroquinone <=> Nitrite + Quinone + H2O (R09497, EC 1.7.5.1). Catalysed by nitrate reductase / nitrite oxidoreductase, alpha subunit: FOB25_22215, FOB25_23275; nitrate reductase / nitrite oxidoreductase, beta subunit: narH; nitrate reductase gamma subunit: narI. Alternatively: 2 Ferrocytochrome + Nitrate <=> 2 Ferricytochrome + Nitrite + H2O (R03071, EC 1.9.6.1). Catalysed by nitrate reductase (cytochrome): napA.
2. Nitrite <=> Ammonia. Ammonia + 3 NAD+ + 2 H2O <=> Nitrite + 3 NADH + 3 H+ (R00787, EC 1.7.1.15, 1.7.1.4). Catalysed by nitrite reductase [NAD(P)H]: nirD (FOB25_22185); nitrite reductase (NADH) large subunit: FOB25_13150; nitrite reductase (NADH) small subunit: nirD (FOB25_13145). Alternatively: Ammonia + 2 H2O + 6 Ferricytochrome c <=> Nitrite + 6 Ferrocytochrome c + 6 H+ (R05712, EC 1.7.2.2). Catalysed by nitrite reductase (cytochrome c-552): nrfA (FOB25_09485).

## Galacturonate degradation, bacteria, galacturonate => pyruvate + glyceraldehyde-3P (module M00631, complete in this genome)
1. D-Galacturonate <=> D-Tagaturonate (R01983, EC 5.3.1.12). Catalysed by glucuronate isomerase: uxaC.
2. D-Tagaturonate <=> D-Altronate. D-Altronate + NAD+ <=> D-Tagaturonate + NADH + H+ (R02555, EC 1.1.1.58). Catalysed by tagaturonate reductase: FOB25_00005, FOB25_07875.
3. D-Altronate <=> 2-Dehydro-3-deoxy-D-gluconate. D-Altronate <=> 2-Dehydro-3-deoxy-D-gluconate + H2O (R01540, EC 4.2.1.7). Catalysed by altronate hydrolase: FOB25_14435.
4. 2-Dehydro-3-deoxy-D-gluconate <=> 2-Dehydro-3-deoxy-6-phospho-D-gluconate. Reaction R01541 (FOB25_12250, FOB25_12375), as in step 4 of module M00061.
5. 2-Dehydro-3-deoxy-6-phospho-D-gluconate <=> Pyruvate + D-Glyceraldehyde 3-phosphate. Reaction R05605 (FOB25_21540, FOB25_11680), as in step 5 of module M00061.

## Arginine succinyltransferase pathway, arginine => glutamate (module M00879, complete in this genome)
1. L-Arginine <=> N2-Succinyl-L-arginine. Succinyl-CoA + L-Arginine <=> CoA + N2-Succinyl-L-arginine (R00832, EC 2.3.1.109). Catalysed by arginine N-succinyltransferase: astA (FOB25_01400).
2. N2-Succinyl-L-arginine <=> N2-Succinyl-L-ornithine. N2-Succinyl-L-arginine + 2 H2O <=> N2-Succinyl-L-ornithine + CO2 + 2 Ammonia (R04189, EC 3.5.3.23). Catalysed by succinylarginine dihydrolase: astB (FOB25_01390).
3. N2-Succinyl-L-ornithine <=> N-Succinyl-L-glutamate 5-semialdehyde. N2-Succinyl-L-ornithine + 2-Oxoglutarate <=> N-Succinyl-L-glutamate 5-semialdehyde + L-Glutamate (R04217, EC 2.6.1.81). Catalysed by succinylornithine aminotransferase: FOB25_01405.
4. N-Succinyl-L-glutamate 5-semialdehyde <=> N-Succinyl-L-glutamate. N-Succinyl-L-glutamate 5-semialdehyde + NAD+ + H2O <=> N-Succinyl-L-glutamate + NADH + H+ (R05049, EC 1.2.1.71). Catalysed by succinylglutamic semialdehyde dehydrogenase: astD (FOB25_01395).
5. N-Succinyl-L-glutamate <=> L-Glutamate. N-Succinyl-L-glutamate + H2O <=> L-Glutamate + Succinate (R00411, EC 3.5.1.96). Catalysed by succinylglutamate desuccinylase: astE (FOB25_01385).

## Molybdenum cofactor biosynthesis, GTP => molybdenum cofactor (module M00880, complete in this genome)
1. GTP <=> (8S)-3',8-Cyclo-7,8-dihydroguanosine 5'-triphosphate. GTP + S-Adenosyl-L-methionine + Reduced acceptor <=> (8S)-3',8-Cyclo-7,8-dihydroguanosine 5'-triphosphate + 5'-Deoxyadenosine + L-Methionine + Acceptor (R09394, EC 4.1.99.22). Catalysed by GTP 3',8-cyclase: moaA (FOB25_03745).
2. (8S)-3',8-Cyclo-7,8-dihydroguanosine 5'-triphosphate <=> Precursor Z. (8S)-3',8-Cyclo-7,8-dihydroguanosine 5'-triphosphate + H2O <=> Precursor Z + Diphosphate (R11372, EC 4.6.1.17). Catalysed by cyclic pyranopterin monophosphate synthase: moaC (FOB25_03735).
3. Precursor Z <=> Molybdopterin. Precursor Z + 2 Thiocarboxy-[sulfur-carrier protein] <=> Molybdopterin + 2 Sulfur-carrier protein (R09395, EC 2.8.1.12). Catalysed by molybdopterin synthase catalytic subunit: moaE (FOB25_03725).
4. Molybdopterin <=> Adenylated molybdopterin. ATP + Molybdopterin <=> Diphosphate + Adenylated molybdopterin (R09726, EC 2.7.7.75). Catalysed by molybdopterin adenylyltransferase: moaB (FOB25_03740); molybdopterin adenylyltransferase: FOB25_07590.
5. Adenylated molybdopterin <=> Molybdoenzyme molybdenum cofactor. Adenylated molybdopterin + Molybdate <=> Molybdoenzyme molybdenum cofactor + AMP + H2O (R09735, EC 2.10.1.1). Catalysed by molybdopterin molybdotransferase: moeA (FOB25_03525).

## GDP-D-Rha4N biosynthesis, Fru-6P => GDP-D-Rha4N (module M01006, complete in this genome)
1. D-Fructose 6-phosphate <=> D-Mannose 6-phosphate. D-Mannose 6-phosphate <=> D-Fructose 6-phosphate (R00772, EC 5.3.1.8). Catalysed by mannose-6-phosphate isomerase: manA (FOB25_00380).
2. D-Mannose 6-phosphate <=> D-Mannose 1-phosphate (R01818, EC 5.4.2.8). Catalysed by phosphomannomutase: FOB25_20195, FOB25_20285.
3. D-Mannose 1-phosphate <=> GDP-mannose. GTP + D-Mannose 1-phosphate <=> Diphosphate + GDP-mannose (R00885, EC 2.7.7.13). Catalysed by mannose-1-phosphate guanylyltransferase: cpsB (FOB25_20190), FOB25_20280.
4. GDP-mannose <=> GDP-4-dehydro-6-deoxy-D-mannose. GDP-mannose <=> GDP-4-dehydro-6-deoxy-D-mannose + H2O (R00888, EC 4.2.1.47). Catalysed by GDPmannose 4,6-dehydratase: gmd (FOB25_20170), gmd (FOB25_20265).
5. GDP-4-dehydro-6-deoxy-D-mannose <=> GDP-4-amino-4,6-dideoxy-alpha-D-mannose. GDP-4-amino-4,6-dideoxy-alpha-D-mannose + 2-Oxoglutarate <=> GDP-4-dehydro-6-deoxy-D-mannose + L-Glutamate (R10460, EC 2.6.1.102). Catalysed by perosamine synthetase: FOB25_20255.

## Adenine ribonucleotide biosynthesis, IMP => ADP,ATP (module M00049, complete in this genome)
1. IMP <=> N6-(1,2-Dicarboxyethyl)-AMP. GTP + IMP + L-Aspartate <=> GDP + Orthophosphate + N6-(1,2-Dicarboxyethyl)-AMP (R01135, EC 6.3.4.4). Catalysed by adenylosuccinate synthase: purA (FOB25_08900).
2. N6-(1,2-Dicarboxyethyl)-AMP <=> AMP. N6-(1,2-Dicarboxyethyl)-AMP <=> Fumarate + AMP (R01083, EC 4.3.2.2). Catalysed by adenylosuccinate lyase: purB.
3. AMP <=> ADP. ATP + AMP <=> 2 ADP (R00127, EC 2.7.4.3). Catalysed by adenylate kinase: FOB25_05355.
4. ADP <=> ATP. ATP + NDP <=> ADP + Nucleoside triphosphate (R00331, EC 2.7.4.6). Catalysed by nucleoside-diphosphate kinase: FOB25_17905.

## GABA biosynthesis, prokaryotes, putrescine => GABA (module M00136, complete in this genome)
1. Putrescine <=> gamma-L-Glutamylputrescine. ATP + L-Glutamate + Putrescine <=> ADP + Orthophosphate + gamma-L-Glutamylputrescine (R07414, EC 6.3.1.11). Catalysed by gamma-glutamylputrescine synthase: FOB25_06240.
2. gamma-L-Glutamylputrescine <=> gamma-Glutamyl-gamma-aminobutyraldehyde. Reaction R07415. No gene is listed for this step.
3. gamma-Glutamyl-gamma-aminobutyraldehyde <=> 4-(L-gamma-Glutamylamino)butanoate. gamma-Glutamyl-gamma-aminobutyraldehyde + NAD+ + H2O <=> 4-(L-gamma-Glutamylamino)butanoate + NADH + H+ (R07417, EC 1.2.1.99). Catalysed by 4-(gamma-glutamylamino)butanal dehydrogenase: puuC (FOB25_06255). Alternatively: gamma-Glutamyl-gamma-aminobutyraldehyde + NADP+ + H2O <=> 4-(L-gamma-Glutamylamino)butanoate + NADPH + H+ (R07418, EC 1.2.1.99). Catalysed by 4-(gamma-glutamylamino)butanal dehydrogenase: puuC.
4. 4-(L-gamma-Glutamylamino)butanoate <=> 4-Aminobutanoate. 4-(L-gamma-Glutamylamino)butanoate + H2O <=> 4-Aminobutanoate + L-Glutamate (R07419, EC 3.5.1.94). Catalysed by gamma-glutamyl-gamma-aminobutyrate hydrolase: puuD (FOB25_06245).

## CMP-KDO biosynthesis, ribulose-5P => CMP-KDO (module M00063, complete in this genome)
1. D-Ribulose 5-phosphate <=> D-Arabinose 5-phosphate. D-Arabinose 5-phosphate <=> D-Ribulose 5-phosphate (R01530, EC 5.3.1.13). Catalysed by arabinose-5-phosphate isomerase: kdsD (FOB25_13960).
2. D-Arabinose 5-phosphate <=> 3-Deoxy-D-manno-octulosonate 8-phosphate. 3-Deoxy-D-manno-octulosonate 8-phosphate + Orthophosphate <=> Phosphoenolpyruvate + D-Arabinose 5-phosphate + H2O (R03254, EC 2.5.1.55). Catalysed by 2-dehydro-3-deoxyphosphooctonate aldolase (KDO 8-P synthase): kdsA (FOB25_22120).
3. 3-Deoxy-D-manno-octulosonate 8-phosphate <=> 3-Deoxy-D-manno-octulosonate. 3-Deoxy-D-manno-octulosonate 8-phosphate + H2O <=> 3-Deoxy-D-manno-octulosonate + Orthophosphate (R03350, EC 3.1.3.45). Catalysed by 3-deoxy-D-manno-octulosonate 8-phosphate phosphatase (KDO 8-P phosphatase): kdsC (FOB25_13955).
4. 3-Deoxy-D-manno-octulosonate <=> CMP-3-deoxy-D-manno-octulosonate. CTP + 3-Deoxy-D-manno-octulosonate <=> Diphosphate + CMP-3-deoxy-D-manno-octulosonate (R03351, EC 2.7.7.38). Catalysed by 3-deoxy-manno-octulosonate cytidylyltransferase (CMP-KDO synthetase): kdsB (FOB25_03160).

## Histidine degradation, histidine => N-formiminoglutamate => glutamate (module M00045, complete in this genome)
1. L-Histidine <=> Urocanate. L-Histidine <=> Urocanate + Ammonia (R01168, EC 4.3.1.3). Catalysed by histidine ammonia-lyase: hutH (FOB25_03800).
2. Urocanate <=> 4-Imidazolone-5-propanoate. 4-Imidazolone-5-propanoate <=> Urocanate + H2O (R02914, EC 4.2.1.49). Catalysed by urocanate hydratase: hutU (FOB25_03805).
3. 4-Imidazolone-5-propanoate <=> N-Formimino-L-glutamate. 4-Imidazolone-5-propanoate + H2O <=> N-Formimino-L-glutamate (R02288, EC 3.5.2.7). Catalysed by imidazolonepropionase: FOB25_03820.
4. N-Formimino-L-glutamate <=> N-Formyl-L-glutamate. Reaction R02286. No gene is listed for this step.
5. N-Formyl-L-glutamate <=> L-Glutamate. Reaction R00525. No gene is listed for this step.
- Alternative to steps 4-5: N-Formimino-L-glutamate <=> L-Glutamate. N-Formimino-L-glutamate + H2O <=> L-Glutamate + Formamide (R02285, EC 3.5.3.8). Catalysed by formiminoglutamase: FOB25_03815.

## Assimilatory sulfate reduction, sulfate => H2S (module M00176, complete in this genome)
1. Sulfate <=> Adenylyl sulfate. ATP + Sulfate <=> Diphosphate + Adenylyl sulfate (R00529, EC 2.7.7.4). Catalysed by sulfate adenylyltransferase subunit 1: cysN (FOB25_16355); sulfate adenylyltransferase subunit 2: cysD (FOB25_16350).
2. Adenylyl sulfate <=> 3'-Phosphoadenylyl sulfate. ATP + Adenylyl sulfate <=> ADP + 3'-Phosphoadenylyl sulfate (R00509, EC 2.7.1.25). Catalysed by adenylylsulfate kinase: cysC (FOB25_16360).
3. 3'-Phosphoadenylyl sulfate <=> Sulfite. Thioredoxin + 3'-Phosphoadenylyl sulfate <=> Thioredoxin disulfide + Sulfite + Adenosine 3',5'-bisphosphate (R02021, EC 1.8.4.8). Catalysed by phosphoadenosine phosphosulfate reductase: cysH (FOB25_16340).
4. Sulfite <=> Hydrogen sulfide. Hydrogen sulfide + 3 NADP+ + 3 H2O <=> Sulfite + 3 NADPH + 3 H+ (R00858, EC 1.8.1.2). Catalysed by sulfite reductase (NADPH) flavoprotein alpha-component: cysJ (FOB25_16325); sulfite reductase (NADPH) hemoprotein beta-component: cysI (FOB25_16330).

## Glycine cleavage system (module M00621, complete in this genome)
1. Glycine + Lipoylprotein <=> [Protein]-S8-aminomethyldihydrolipoyllysine + CO2 (R03425, EC 1.4.4.2). Catalysed by glycine cleavage system P protein (glycine dehydrogenase): gcvP (FOB25_15735).
2. [Protein]-S8-aminomethyldihydrolipoyllysine + Tetrahydrofolate <=> Dihydrolipoylprotein + 5,10-Methylenetetrahydrofolate + Ammonia (R04125, EC 2.1.2.10). Catalysed by glycine cleavage system T protein (aminomethyltransferase): gcvT (FOB25_15725).
3. Dihydrolipoylprotein <=> Lipoylprotein. Dihydrolipoylprotein + NAD+ <=> Lipoylprotein + NADH + H+ (R03815, EC 1.8.1.4). Catalysed by dihydrolipoyl dehydrogenase: lpdA.
4. From the substrate of step 2: Glycine + Tetrahydrofolate <=> Ammonia + 5,10-Methylenetetrahydrofolate. Glycine + Tetrahydrofolate + NAD+ <=> 5,10-Methylenetetrahydrofolate + Ammonia + CO2 + NADH + H+ (R01221, EC 1.4.1.27). Catalysed by glycine cleavage system P protein (glycine dehydrogenase): gcvP; dihydrolipoyl dehydrogenase: lpdA; glycine cleavage system T protein (aminomethyltransferase): gcvT; glycine cleavage system H protein: gcvH (FOB25_15730).

## Galactose degradation, Leloir pathway, galactose => alpha-D-glucose-1P (module M00632, complete in this genome)
1. D-Galactose <=> alpha-D-Galactose (R10619, EC 5.1.3.3). Catalysed by aldose 1-epimerase: galM (FOB25_03885), FOB25_10610.
